One subsystem of AGORA2 Escherichia coli KTE55, a genome-scale metabolic model of Escherichia coli KTE55, version 2.01: 4 reactions and 2 genes.

1. Coniferyl aldehyde:NADP oxidoreductase
   Coniferaldehyde + Water + Nicotinamide adenine dinucleotide phosphate <=> Ferulate + 2 proton + Nicotinamide adenine dinucleotide phosphate - reduced  (cytosol)
   Genes: A1SI_RS14505 or WP_000173201.1

2. Coniferyl aldehyde:NAD oxidoreductase
   Coniferaldehyde + Water + Nicotinamide adenine dinucleotide <=> Ferulate + 2 proton + Nicotinamide adenine dinucleotide - reduced  (cytosol)
   Genes: A1SI_RS14505 or WP_000173201.1

3. sinapoyl aldehyde:NADP oxidoreductase
   Water + Nicotinamide adenine dinucleotide phosphate + Sinapaldehyde <=> 2 proton + Nicotinamide adenine dinucleotide phosphate - reduced + Sinapate  (cytosol)
   Genes: A1SI_RS14505 or WP_000173201.1

4. sinapoyl aldehyde:NAD oxidoreductase
   Water + Nicotinamide adenine dinucleotide + Sinapaldehyde <=> 2 proton + Nicotinamide adenine dinucleotide - reduced + Sinapate  (cytosol)
   Genes: A1SI_RS14505 or WP_000173201.1

Genes: A1SI_RS14505, WP_000173201.1

Subsystem: Phenylpropanoid biosynthesis